aerobic respiration II (cytochrome c) (yeast) in Roseicyclus elongatus
Subsystem of Roseibacterium-elongatum (paromita98/RECONSTRUCTION-OF-GENOME-SCALE-METABOLIC-MODEL), a genome-scale metabolic model of Roseicyclus elongatus. It holds 12 reactions and 22 genes.

1. ubiquinol---cytochrome-c reductase (rxn12750_c0), EC 7.1.1.8, 1.10.2.2
   2 Cytochrome c3+ [extracellular space] + Ubiquinol-8 [extracellular space] => 2 H+ [cytosol] + 2 Cytochrome c2+ [extracellular space] + Ubiquinone-8 [extracellular space]
   Genes: NZ_CP004372_1_867681_868904

2. Ferrocytochrome-c:oxygen oxidoreductase (rxn00058_c0), EC 1.9.3.1
   4 H+ + O2 + 4 Cytochrome c2+ => 2 H2O + 4 Cytochrome c3+  (cytosol)
   Genes: (NZ_CP004372_1_2002897_2001473 or NZ_CP004372_1_2678209_2676494 or NZ_CP004372_1_619699_618104) and NZ_CP004372_1_59273_58467 and (NZ_CP004372_1_618086_617367 or NZ_CP004372_1_61981_61094)

3. Ubiquinol:ferricytochrome-c oxidoreductase (rxn06106_c0), EC 7.1.1.8, 1.10.2.2
   2 Cytochrome c3+ + QH2 => 2 H+ + 2 Cytochrome c2+ + Q  (cytosol)
   Genes: NZ_CP004372_1_867681_868904

4. cytochrome-c reductase (menaquinol 7: 3 protons) (rxn10044_c0), EC 7.1.1.8, 1.10.2.2
   H+ [cytosol] + 2 Cytochrome c3+ [cytosol] + mql7 [cytosol] <=> 2 Cytochrome c2+ [cytosol] + 3 H+ [extracellular space] + Menaquinone 7 [cytosol]
   Genes: NZ_CP004372_1_867681_868904

5. NADH:ubiquinone oxidoreductase (rxn06108_c0), EC 1.6.5.9
   H+ + NADH + Q => NAD + QH2  (cytosol)
   Genes: (NZ_CP004372_1_12114_10744 or NZ_CP004372_1_155573_154428) and (NZ_CP004372_1_13895_12363 or NZ_CP004372_1_158082_155971) and NZ_CP004372_1_15387_14893 and (NZ_CP004372_1_161037_160063 or NZ_CP004372_1_16289_15435) and (NZ_CP004372_1_166717_165530 or NZ_CP004372_1_20268_19015 or NZ_CP004372_1_3099076_3097862) and NZ_CP004372_1_18958_16421 and NZ_CP004372_1_22483_20753 and NZ_CP004372_1_23067_22528

6. cytochrome-c reductase (ubiquinol8: 4 protons translocated) (rxn13689_c0), EC 7.1.1.8, 1.10.2.2
   2 Cytochrome c3+ [cytosol] + Ubiquinol-8 [cytosol] => 2 Cytochrome c2+ [cytosol] + 2 H+ [extracellular space] + Ubiquinone-8 [cytosol]
   Genes: NZ_CP004372_1_867681_868904

7. fumarate reductase (rxn08527_c0), EC 1.3.5.1
   Fumarate + Menaquinol 8 => Succinate + Menaquinone 8  (cytosol)
   Genes: NZ_CP004372_1_1661608_1660919

8. fumarate reductase complex (i.e. FRD, involved in anaerobic respiration, repressed in aerobic respiration) (rxn09272_c0), EC 1.3.5.1
   Succinate + Ubiquinone-8 => Fumarate + Ubiquinol-8  (cytosol)
   Genes: NZ_CP004372_1_1661608_1660919 or NZ_CP004372_1_1663525_1661729

9. fumarate reductase (rxn08528_c0), EC 1.3.5.1
   Fumarate + 2-Demethylmenaquinol 8 => Succinate + 2-Demethylmenaquinone 8  (cytosol)
   Genes: NZ_CP004372_1_1661608_1660919

10. Succinic dehydrogenase (rxn09417_c0), EC 1.3.5.1
   Succinate + Ubiquinone-6 => Fumarate + Ubiquinol-6  (cytosol)
   Genes: NZ_CP004372_1_1661608_1660919 or NZ_CP004372_1_1663525_1661729

11. succinate dehydrogenase (menaquinol 7:0 proton) (rxn13706_c0), EC 1.3.5.1
   Fumarate [cytosol] + mql7 [extracellular space] <=> Succinate [cytosol] + Menaquinone 7 [extracellular space]
   Genes: NZ_CP004372_1_1661608_1660919

12. succinate dehydrogenase (methylmenaquinol 7: 0proton) (rxn13707_c0), EC 1.3.5.1
   Fumarate [cytosol] + methymenaquinol 7 [extracellular space] => Succinate [cytosol] + methylmenaquinone 7 [extracellular space]
   Genes: NZ_CP004372_1_1661608_1660919

Genes: NZ_CP004372_1_2002897_2001473, NZ_CP004372_1_2678209_2676494, NZ_CP004372_1_619699_618104, NZ_CP004372_1_59273_58467, NZ_CP004372_1_618086_617367, NZ_CP004372_1_61981_61094, NZ_CP004372_1_867681_868904, NZ_CP004372_1_12114_10744, NZ_CP004372_1_155573_154428, NZ_CP004372_1_13895_12363, NZ_CP004372_1_158082_155971, NZ_CP004372_1_15387_14893, NZ_CP004372_1_161037_160063, NZ_CP004372_1_16289_15435, NZ_CP004372_1_166717_165530, NZ_CP004372_1_20268_19015, NZ_CP004372_1_3099076_3097862, NZ_CP004372_1_18958_16421, NZ_CP004372_1_22483_20753, NZ_CP004372_1_23067_22528, NZ_CP004372_1_1661608_1660919, NZ_CP004372_1_1663525_1661729